One subsystem of Core_model_1_0_0_alpha (Toepfer-Lab/C3-C4_spectrum), a genome-scale metabolic model of an organism or community that the file does not name: 8 reactions.

1. ASPARTATEKIN-RXN:Aspartate kinase, EC 2.7.2.4
   ATP + L-ASPARTATE -> L-BETA-ASPARTYL-P + ADP  (plastid)

2. ASPARTATE-SEMIALDEHYDE-DEHYDROGENASE-RXN:Aspartate-semialdehyde dehydrogenase, EC 1.2.1.11
   L-BETA-ASPARTYL-P + H+ + NADPH -> L-ASPARTATE-SEMIALDEHYDE + Pi + NADP  (plastid)

3. DIHYDRODIPICSYN-RXN:dihydrodipicolinate synthase, EC 4.2.1.52
   Pyruvate + L-ASPARTATE-SEMIALDEHYDE -> 2-3-DIHYDRODIPICOLINATE + H+ + 2 H2O  (plastid)

4. DIHYDROPICRED-RXN:Dihydrodipicolinate reductase, EC 1.3.1.26
   2-3-DIHYDRODIPICOLINATE + H+ + NADPH -> NADP + DELTA1-PIPERIDEINE-2-6-DICARBOXYLATE  (plastid)

5. RXN-7737:NIL, EC 2.6.1.-
   DELTA1-PIPERIDEINE-2-6-DICARBOXYLATE + H+ + H2O + L-Glutamate -> LL-DIAMINOPIMELATE + 2-KETOGLUTARATE  (plastid)

6. DIAMINOPIMEPIM-RXN:Diaminopimelate epimerase, EC 5.1.1.7
   LL-DIAMINOPIMELATE -> MESO-DIAMINOPIMELATE  (plastid)

7. DIAMINOPIMDECARB-RXN:Diaminopimelate decarboxylase, EC 4.1.1.20
   H+ + MESO-DIAMINOPIMELATE -> L-Lysine + CARBON-DIOXIDE  (plastid)

8. DIHYDROPICRED-RXN:Dihydrodipicolinate reductase, EC 1.3.1.26
   H+ + NADH + 2-3-DIHYDRODIPICOLINATE -> DELTA1-PIPERIDEINE-2-6-DICARBOXYLATE + NAD  (plastid)

Subsystem: L-lysine biosynthesis VI